Selenocompound metabolism in Rothia dentocariosa
Subsystem of 2047.689 (emmamglass/PATHGENN), a genome-scale metabolic model of Rothia dentocariosa. It holds 7 reactions and 17 genes.
The model file names no subsystems; reactions are grouped by the subsystem or pathway that their identifiers have in BiGG, VMH, KEGG or MetaCyc, so a group may be only a fragment of its pathway.
Identifiers like pmob:HG718_01310 are KEGG genes, often of other species, which seem to stand in for this genome's matching genes.

1. ATP:selenate adenylyltransferase, EC 2.7.7.4
   Selenate + ATP <-> PPi + Adenylylselenate  (cytosol)
   Genes: pmob:HG718_01310 or nio:NITINOP_1277 or lagg:B0E33_03325 or brk:CWS35_01960 or brc:BCCGELA001_32535 or psim:KR76_22530

2. Hydrogen selenide:NADP+ oxidoreductase, EC 1.8.1.-, 1.8.1.9
   Selenite + 3 NADPH + 4 H+ <-> Selenide + 3 H2O + 3 NADP  (cytosol)
   Genes: req:REQ_25220 or eol:Emtol_0224 or psim:KR76_26690 or bprs:CK3_07190 or rdn:HMPREF0733_10913

3. Selenide,Water Dikinase, EC 2.7.9.3
   H2O + ATP + Selenide <-> Selenophosphate + Phosphate + AMP + H+  (cytosol)
   Genes: abo:ABO_1725

4. methaneselenol:NADP+ oxidoreductase, EC 1.8.1.9
   Methylselenic acid + 2 NADPH + 3 H+ <-> Methaneselenol + 2 H2O + 2 NADP  (cytosol)
   Genes: req:REQ_25220 or eol:Emtol_0224 or psim:KR76_26690 or bprs:CK3_07190 or rdn:HMPREF0733_10913

5. O-phosphorylhomoserine phosphate-lyase (adding selenocysteine), EC 2.5.1.48
   O-Phosphorylhomoserine + Selenocysteine <-> Phosphate + Selenocystathionine  (cytosol)
   Genes: rdn:HMPREF0733_11261

6. Selenocystathionine L-homocysteine-lyase (deaminating), EC 4.4.1.8
   Selenocystathionine + H2O <-> NH3 + Pyruvate + Selenohomocysteine  (cytosol)
   Genes: fpe:Ferpe_0257 or fia:NA23_01565

7. 5-methyltetrahydropteroyltri-L-glutamate:L-selenohomocysteine Se-methyltransferase, EC 2.1.1.13, 2.1.1.14
   Selenohomocysteine + 5-Methyltetrahydropteroyltri-L-glutamate <-> Selenomethionine + Tetrahydropteroyltri-L-glutamate  (cytosol)
   Genes: raj:RA11412_0319 or gry:D7I44_01340

Genes: pmob:HG718_01310, nio:NITINOP_1277, lagg:B0E33_03325, brk:CWS35_01960, brc:BCCGELA001_32535, psim:KR76_22530, req:REQ_25220, eol:Emtol_0224, psim:KR76_26690, bprs:CK3_07190, rdn:HMPREF0733_10913, abo:ABO_1725, raj:RA11412_0319, gry:D7I44_01340, fpe:Ferpe_0257, fia:NA23_01565, rdn:HMPREF0733_11261